One subsystem of 679190.3 (emmamglass/ProbioticsAndWomensHealth), a genome-scale metabolic model of Hoylesella buccalis ATCC 35310: 12 reactions and 14 genes.
The model file names no subsystems; reactions are grouped by the subsystem or pathway that their identifiers have in BiGG, VMH, KEGG or MetaCyc, so a group may be only a fragment of its pathway.
Gene identifiers with a prefix, such as pdt:Prede_1924, appear to be sequence matches in KEGG and can belong to other species.

1. 2-Dehydro-3-deoxy-D-octonate-8-phosphate, EC 2.5.1.55, 4.1.2.16
   H2O + Phosphoenolpyruvate + D-Arabinose5-phosphate => 3-Deoxy-D-manno-octulosonate8-phosphate + Phosphate  (cytosol)
   Genes: pdt:Prede_1924

2. CTP:3-deoxy-D-manno-octulosonate cytidylyltransferase, EC 2.7.7.38
   KDO + CTP => CMP-KDO + PPi + H+  (cytosol)
   Genes: pru:PRU_1308 or lyj:FKV23_08795

3. Cmp-3-Deoxy-D-Manno-Oct-2-Ulosonate:(Kdo)-Lipid Iva 3-Deoxy-D-Manno-Oct-2-Ulosonate Transferase, EC 2.4.99.13
   KDO-lipid IV(A) + CMP-KDO <=> kdo2-lipid iva + CMP + H+  (cytosol)
   Genes: poc:NCTC13071_02495

4. LAUROYLACYLTRAN-RXN, EC 2.3.1.-, 2.3.1.241
   kdo2-lipid iva + Dodecanoyl-ACP <=> Lauroyl-KDO2-lipid IV(A) + ACP  (cytosol)
   Genes: pit:PIN17_A0664

5. Endotoxin Synthesis (myristoyl transferase), EC 2.3.1.-
   kdo2-lipid a + ACP <=> Lauroyl-KDO2-lipid IV(A) + Myristoyl-ACP  (cytosol)
   Genes: btrh:F543_17070

6. (R)-3-Hydroxytetradecanoly-[Acyl-Carrier-Protein]:Udp-N-Acetyl-Glucosamine 3-O-(3-Hydroxytetradecanoyl)Transferase, EC 2.3.1.129
   UDP-N-acetylglucosamine + HMA + H+ <=> UDP-3-O-(beta-hydroxymyristoyl)-N-acetylglucosamine + ACP  (cytosol)
   Genes: pdt:Prede_0554 or pdt:Prede_2670

7. LpxC deacetylase, EC 3.5.1.108
   H2O + UDP-3-O-(beta-hydroxymyristoyl)-N-acetylglucosamine <=> Acetate + UDP-3-O-(beta-hydroxymyristoyl)-D-glucosamine  (cytosol)
   Genes: pdn:HMPREF9137_0004

8. (3R)-3-Hydroxymyristoyl-[Acyl-Carrier Protein]:Udp-3-O-[(3R)-3-Hydroxymyristoyl]-Alpha-D-Glucosamine N-Acetyltransferase, EC 2.3.1.191
   UDP-2,3-bis(3-hydroxytetradecanoyl)glucosamine + ACP <=> UDP-3-O-(beta-hydroxymyristoyl)-D-glucosamine + HMA  (cytosol)
   Genes: pro:HMPREF0669_00494

9. Cmp-3-Deoxy-D-Manno-Oct-2-Ulosonate:Lipid Iva 3-Deoxy-D-Manno-Oct-2-Ulosonate Transferase, EC 2.4.99.12
   CMP-KDO + Lipid IV(A) <=> KDO-lipid IV(A) + CMP + H+  (cytosol)
   Genes: poc:NCTC13071_02495

10. Udp-2,3-Diacylglucosamine Pyrophosphatase, EC 3.6.1.54
   H2O + UDP-2,3-bis(3-hydroxytetradecanoyl)glucosamine => 2 H+ + UMP + Lipid X  (cytosol)
   Genes: peo:AS203_01225

11. Udp-2,3-Bis(3-Hydroxytetradecanoyl)Glucosamine:2,3-Bis-(3-Hydroxytetradecanoyl)-Alpha-D-Glucosaminyl-1-Phosphate 2,3-Bis(3-Hydroxytetradecanoyl)-Glucosaminyltransferase, EC 2.4.1.182
   UDP-2,3-bis(3-hydroxytetradecanoyl)glucosamine + Lipid X <=> Lipid A disaccharide + UDP  (cytosol)
   Genes: peo:AS203_01945 or bacc:BRDCF_p905

12. Lipid-A 4'-Kinase, EC 2.7.1.130
   ATP + Lipid A disaccharide <=> ADP + H+ + Lipid IV(A)  (cytosol)
   Genes: peo:AS203_02080

Subsystem: Lipopolysaccharide biosynthesis